One subsystem of GCA_030284685.1 (dienerlab/2026_strain_course), a genome-scale metabolic model of an organism or community that the file does not name: 5 reactions and 3 genes.

1. L-Glutamine amidohydrolase, EC 3.5.1.38, 3.5.1.2
   H2O + L-Glutamine → NH3 + L-Glutamate  (cytosol)
   Genes: JASUZV010000001_1_273 and JASUZV010000005_1_12

2. L-Glutamate:NADP+ oxidoreductase (deaminating), EC 1.4.1.4
   H2O + NADP + L-Glutamate ⇌ H+ + NADPH + NH3 + 2-Oxoglutarate  (cytosol)
   Genes: JASUZV010000006_1_4

3. L-Asparagine amidohydrolase, EC 3.5.1.38, 3.5.1.2
   H2O + L-Asparagine → NH3 + L-Aspartate  (cytosol)
   Genes: JASUZV010000001_1_273 and JASUZV010000005_1_12

4. L-Aspartate ammonia-lyase, EC 3.5.1.38, 3.5.1.2
   L-Aspartate → NH3 + Fumarate  (cytosol)
   Genes: JASUZV010000001_1_273 and JASUZV010000005_1_12

5. D-Glutamine amidohydrolase, EC 3.5.1.38, 3.5.1.2
   H2O + D-Glutamine → NH3 + D-Glutamate  (cytosol)
   Genes: JASUZV010000001_1_273 and JASUZV010000005_1_12

Genes: JASUZV010000006_1_4, JASUZV010000001_1_273, JASUZV010000005_1_12

Subsystem: L-glutamate biosynthesis I